AGORA2 Mycobacterium abscessus 4S 0116 S: genome-scale metabolic model of Mycobacterium abscessus 4S 0116 S (version 2.01)
AGORA2 reconstructs the metabolism of human-associated microbes: drafts from KBase/ModelSEED refined with the DEMETER pipeline (Heinken et al. 2023, PMID 36658342).

The model has 1313 reactions, 1160 metabolites and 1058 genes. Metabolites by compartment: cytoplasm 1036, extracellular 124.
Reactions are grouped by the subsystem they have in other AGORA2 strains.

Subsystems (reactions, genes):
- Fatty acid synthesis: 149, 86
- Glycerophospholipid metabolism: 144, 27
- Exchange/demand reaction: 139, 108
- Transport, extracellular: 131, 92
- Cell wall biosynthesis: 56, 22
- Nucleotide interconversion: 51, 35
- Valine, leucine, and isoleucine metabolism: 36, 67
- Vitamin B12 metabolism: 31, 23
- Folate metabolism: 24, 19
- Citric acid cycle: 23, 28
- Arginine and proline metabolism: 23, 31
- Glycolysis/gluconeogenesis: 23, 36
- Respiration: 22, 43
- Phenylalanine metabolism: 21, 27
- Ubiquinone and other terpenoid-quinone biosynthesis: 19, 11
- Glycine, serine, alanine, and threonine metabolism: 18, 28
- Peptide metabolism: 18, 6
- Methionine and cysteine metabolism: 17, 20
- Pentose phosphate pathway: 17, 15
- NAD metabolism: 16, 17
- Terpenoid backbone biosynthesis: 15, 9
- Purine catabolism: 13, 14
- Histidine metabolism: 13, 22
- Glyoxylate and dicarboxylate metabolism: 13, 16
- Purine synthesis: 12, 17
- Thiamine metabolism: 12, 19
- Vitamin B2 metabolism: 12, 9
- Lysine metabolism: 11, 12
- Pyruvate metabolism: 11, 22
- CoA synthesis: 11, 10
- Glutamate metabolism: 10, 17
- Aminosugar metabolism: 10, 11
- Heme synthesis: 10, 9
- Propanoate metabolism: 9, 45
- Tryptophan metabolism: 9, 22
- Fatty acid oxidation: 9, 25
- Alanine and aspartate metabolism: 9, 15
- Sulfur metabolism: 9, 23
- Pyrimidine synthesis: 9, 13
- Butanoate metabolism: 8, 29
- Vitamin B6 metabolism: 8, 13
- Biotin metabolism: 7, 6
- Nitrogen metabolism: 7, 5
- Pyrimidine catabolism: 7, 6
- Tyrosine metabolism: 6, 14
- Urea cycle: 6, 11
- Fructose and mannose metabolism: 6, 6
- Starch and sucrose metabolism: 6, 6
- Glutathione metabolism: 5, 9
- Beta-alanine metabolism: 5, 12
- Galactose metabolism: 5, 8
- Unassigned: 5, 3
- Nucleotide salvage pathway: 4, 4
- Inositol phosphate metabolism: 4, 2
- Cholesterol metabolism: 3, 2
- Naphthalene degradation: 3, 3
- ROS detoxification: 3, 10
- Polycyclic aromatic hydrocarbon degradation: 2, 3
- Aminobenzoate degradation: 2, 3
- Pentose and glucuronate interconversions: 2, 3
- Drug metabolism: 2, 2
- Oxidative phosphorylation: 2, 8
- Others: 2, 3
- Nucleotide sugar metabolism: 2, 2
- tRNA Charging: 2, 2
- Tetrahydrobiopterin metabolism: 2, 2
- Ascorbate and aldarate metabolism: 2, 1
- Squalene and cholesterol synthesis: 2, 1
- Benzoate degradation: 2, 4
- Carbon fixation pathways in prokaryotes: 1, 18
- Miscellaneous: 1, 5
- Selenoamino acid metabolism: 1, 2
- Biosynthesis of siderophore group nonribosomal peptides: 1, 1
- Lipopolysaccharide biosynthesis: 1, 1
- Reactions with no subsystem: 1, 0